curated_model_2017_09_20_15:41:54 (gulermalaria/iPfal17_curation): Anaplerotic Reactions
Organism: an organism or community that the file does not name
4 reactions and 4 genes.
The model file names no subsystems; reactions are grouped by the subsystem or pathway that their identifiers have in BiGG, VMH, KEGG or MetaCyc, so a group may be only a fragment of its pathway.

reaction | equation | compartment | EC | gene rule | PMID
PPA2: Inorganic triphosphatase | H2O + Inorganic_triphosphate → H + Phosphate + Diphosphate | cytoplasm | 3.6.1.25 | PF14_0541 or PFC0710w | -
PPA: Inorganic diphosphatase | H2O + Diphosphate → 2 H + 2 Phosphate | cytoplasm | 3.6.1.1 | PF14_0541 or PFC0710w | -
PPC: Phosphoenolpyruvate carboxylase | CO2 + H2O + Phosphoenolpyruvate → H + Oxaloacetate + Phosphate | cytoplasm | 4.1.1.31 | PF14_0246 | -
PPCK: Phosphoenolpyruvate carboxykinase (ATP) | ATP + Oxaloacetate → ADP + CO2 + Phosphoenolpyruvate | cytoplasm | 4.1.1.49 | PF13_0234 | -

Genes: PF14_0246, PF13_0234, PF14_0541, PFC0710w